Pathway: Biosynthesis of secondary metabolites - Pseudomonas ogarae SWRI108 (part 3 of 3)
KEGG pathway pza01110
Organism: Pseudomonas ogarae SWRI108 (Prokaryotes > Bacteria > other Gammaproteobacteria > Pseudomonas)
Genes are placed on KEGG's reference pathway by orthology. The organism may not use every step.

## Further reactions
* sn-Glycerol 3-phosphate <=> Glycerone phosphate. sn-Glycerol 3-phosphate + NADP+ <=> Glycerone phosphate + NADPH + H+ (R00844, EC 1.1.1.94). Catalysed by glycerol-3-phosphate dehydrogenase (NAD(P)+): HU749_021710.
* sn-Glycerol 3-phosphate <=> Glycerone phosphate. sn-Glycerol 3-phosphate + FAD <=> Glycerone phosphate + FADH2 (R00848, EC 1.1.5.3). Catalysed by glycerol-3-phosphate dehydrogenase: glpD (HU749_023265).
* sn-Glycerol 3-phosphate <=> 1-Acyl-sn-glycerol 3-phosphate. sn-Glycerol 3-phosphate + Acyl-CoA <=> 1-Acyl-sn-glycerol 3-phosphate + CoA (R00851, EC 2.3.1.15). Catalysed by glycerol-3-phosphate O-acyltransferase: plsB (HU749_006480).
* sn-Glycerol 3-phosphate <=> 1-Acyl-sn-glycerol 3-phosphate. Acyl phosphate + sn-Glycerol 3-phosphate <=> 1-Acyl-sn-glycerol 3-phosphate + Orthophosphate (R12241, EC 2.3.1.275). Catalysed by acyl phosphate:glycerol-3-phosphate acyltransferase: plsY (HU749_027245).
* D-Ribulose 5-phosphate <=> D-Xylulose 5-phosphate (R01529, EC 5.1.3.1). Catalysed by ribulose-phosphate 3-epimerase: rpe (HU749_027120).
* 2-Polyprenyl-6-methoxyphenol <=> 2-Polyprenyl-6-methoxy-1,4-benzoquinone. 2-Polyprenyl-6-methoxyphenol + Oxygen <=> 2-Polyprenyl-6-methoxy-1,4-benzoquinone + H2O (R08773, EC 1.14.13.-). Catalysed by 2-octaprenyl-6-methoxyphenol hydroxylase: ubiH.
* 2-Polyprenyl-6-methoxy-1,4-benzoquinone <=> 2-Polyprenyl-3-methyl-6-methoxy-1,4-benzoquinone. 2-Polyprenyl-6-methoxy-1,4-benzoquinone + S-Adenosyl-L-methionine <=> 2-Polyprenyl-3-methyl-6-methoxy-1,4-benzoquinone + S-Adenosyl-L-homocysteine (R08774). Catalysed by demethylmenaquinone methyltransferase / 2-methoxy-6-polyprenyl-1,4-benzoquinol methylase: ubiE.
* 2-Polyprenyl-3-methyl-6-methoxy-1,4-benzoquinone <=> 2-Polyprenyl-3-methyl-5-hydroxy-6-methoxy-1,4-benzoquinone. 2-Polyprenyl-3-methyl-6-methoxy-1,4-benzoquinone + Reduced acceptor + Oxygen <=> 2-Polyprenyl-3-methyl-5-hydroxy-6-methoxy-1,4-benzoquinone + Acceptor + H2O (R08775, EC 1.14.13.-). Catalysed by 3-demethoxyubiquinol 3-hydroxylase: coq7.
* D-Fructose 1,6-bisphosphate <=> Glycerone phosphate + D-Glyceraldehyde 3-phosphate (R01068, EC 4.1.2.13). Catalysed by fructose-bisphosphate aldolase, class II: fba (HU749_027835).
* D-Glyceraldehyde 3-phosphate <=> Glycerone phosphate (R01015, EC 5.3.1.1). Catalysed by triosephosphate isomerase (TIM): tpiA (HU749_005150).
* D-Glyceraldehyde 3-phosphate <=> 3-Phospho-D-glyceroyl phosphate. D-Glyceraldehyde 3-phosphate + Orthophosphate + NAD+ <=> 3-Phospho-D-glyceroyl phosphate + NADH + H+ (R01061, EC 1.2.1.12). Catalysed by glyceraldehyde 3-phosphate dehydrogenase (phosphorylating): gap (HU749_007600), HU749_010580.
* D-Glyceraldehyde 3-phosphate + D-Fructose 6-phosphate <=> D-Erythrose 4-phosphate + D-Xylulose 5-phosphate. D-Fructose 6-phosphate + D-Glyceraldehyde 3-phosphate <=> D-Erythrose 4-phosphate + D-Xylulose 5-phosphate (R01067, EC 2.2.1.1). Catalysed by transketolase: HU749_014890, HU749_014895, tkt (HU749_027860).
* D-Glyceraldehyde 3-phosphate + Sedoheptulose 7-phosphate <=> D-Xylulose 5-phosphate + D-Ribose 5-phosphate. Sedoheptulose 7-phosphate + D-Glyceraldehyde 3-phosphate <=> D-Ribose 5-phosphate + D-Xylulose 5-phosphate (R01641, EC 2.2.1.1). Catalysed by transketolase: HU749_014890, HU749_014895, tkt.
* D-Ribose 5-phosphate <=> 5-Phospho-alpha-D-ribose 1-diphosphate. ATP + D-Ribose 5-phosphate <=> AMP + 5-Phospho-alpha-D-ribose 1-diphosphate (R01049, EC 2.7.6.1). Catalysed by ribose-phosphate pyrophosphokinase: HU749_025065.
* D-Ribose 5-phosphate <=> D-Ribulose 5-phosphate (R01056, EC 5.3.1.6). Catalysed by ribose 5-phosphate isomerase A: rpiA (HU749_002195).
* D-Glyceraldehyde 3-phosphate + Sedoheptulose 7-phosphate <=> D-Erythrose 4-phosphate + D-Fructose 6-phosphate. Sedoheptulose 7-phosphate + D-Glyceraldehyde 3-phosphate <=> D-Erythrose 4-phosphate + D-Fructose 6-phosphate (R08575, EC 2.2.1.2). Catalysed by transaldolase: tal (HU749_010670).
* D-Fructose 6-phosphate <=> D-Fructose 1,6-bisphosphate. D-Fructose 1,6-bisphosphate + H2O <=> D-Fructose 6-phosphate + Orthophosphate (R00762, EC 3.1.3.11). Catalysed by fructose-1,6-bisphosphatase I: HU749_002835.
* L-2-Aminoadipate <=> 2-Oxoadipate. L-2-Aminoadipate + 2-Oxoglutarate <=> 2-Oxoadipate + L-Glutamate (R01939, EC 2.6.1.39). Catalysed by 2-aminoadipate transaminase: HU749_022025.
* 2-Oxoadipate <=> Glutaryl-CoA. 2-Oxoadipate + CoA + NAD+ <=> Glutaryl-CoA + CO2 + NADH + H+ (R01933, EC 1.2.1.-). Catalysed by dihydrolipoyl dehydrogenase: lpdA; 2-oxoglutarate dehydrogenase E2 component (dihydrolipoamide succinyltransferase): odhB.
* Glutaryl-CoA <=> Crotonoyl-CoA. Glutaryl-CoA + Electron-transferring flavoprotein <=> Crotonoyl-CoA + Reduced electron-transferring flavoprotein + CO2 (R02488, EC 1.3.8.6). Catalysed by glutaryl-CoA dehydrogenase: HU749_001675.
* Indole <=> L-Tryptophan. L-Serine + Indole <=> L-Tryptophan + H2O (R00674, EC 4.2.1.20). Catalysed by tryptophan synthase alpha chain: trpA; tryptophan synthase beta chain: trpB.
* Shikimate <=> 3-Dehydroshikimate. Shikimate + PQQ <=> 3-Dehydroshikimate + PQQH2 (R02415, EC 1.1.5.8). Catalysed by quinate dehydrogenase (quinone): HU749_011915.
* Urea <=> Urea-1-carboxylate. ATP + Urea + HCO3- <=> ADP + Orthophosphate + Urea-1-carboxylate (R00774, EC 6.3.4.6). Catalysed by urea/guanidine carboxylase: uca (HU749_008170).
* Urea-1-carboxylate <=> CO2. Urea-1-carboxylate + H2O <=> 2 CO2 + 2 Ammonia (R00005, EC 3.5.1.54). Catalysed by allophanate hydrolase: atzF (HU749_008165).
* L-Arginine <=> L-Citrulline. L-Arginine + H2O <=> L-Citrulline + Ammonia (R00552, EC 3.5.3.6). Catalysed by arginine deiminase: arcA (HU749_007555).
* L-Arginine <=> Agmatine. L-Arginine <=> Agmatine + CO2 (R00566, EC 4.1.1.19). Catalysed by arginine decarboxylase: speA (HU749_004280).
* Agmatine <=> N-Carbamoylputrescine. Agmatine + H2O <=> N-Carbamoylputrescine + Ammonia (R01416, EC 3.5.3.12). Catalysed by agmatine deiminase: aguA (HU749_002485).
* Propanoyl-CoA <=> (S)-Methylmalonyl-CoA. ATP + Propanoyl-CoA + HCO3- <=> ADP + Orthophosphate + (S)-Methylmalonyl-CoA (R01859, EC 6.4.1.3). Catalysed by acetyl-CoA/propionyl-CoA/long-chain acyl-CoA carboxylase, biotin carboxylase, biotin carboxyl carrier protein: HU749_025960.
* Prephenate <=> 3-(4-Hydroxyphenyl)pyruvate. Prephenate + NAD+ <=> 3-(4-Hydroxyphenyl)pyruvate + CO2 + NADH + H+ (R01728, EC 1.3.1.12). Catalysed by cyclohexadieny/prephenate dehydrogenase / 3-phosphoshikimate 1-carboxyvinyltransferase: HU749_009360.
* Isocitrate <=> Oxalosuccinate. Isocitrate + NADP+ <=> Oxalosuccinate + NADPH + H+ (R01899, EC 1.1.1.42). Catalysed by isocitrate dehydrogenase: icd (HU749_018960), HU749_018965.
* Oxalosuccinate <=> 2-Oxoglutarate. Oxalosuccinate <=> 2-Oxoglutarate + CO2 (R00268, EC 1.1.1.42). Catalysed by isocitrate dehydrogenase: icd, HU749_018965.
* (S)-Malate <=> Oxaloacetate. (S)-Malate + Quinone <=> Oxaloacetate + Hydroquinone (R00361, EC 1.1.5.4). Catalysed by malate dehydrogenase (quinone): mqo (HU749_015450), mqo (HU749_024935).
* (S)-Malate <=> Fumarate. (S)-Malate <=> Fumarate + H2O (R01082, EC 4.2.1.2). Catalysed by fumarate hydratase, class I: HU749_023655; fumarate hydratase, class II: HU749_005505, HU749_009270.
* D-Glucose 1-phosphate <=> alpha-D-Glucose 6-phosphate (R00959, EC 5.4.2.2). Catalysed by phosphoglucomutase: pgm (HU749_015075); phosphomannomutase / phosphoglucomutase: HU749_000120.
* alpha-D-Glucose 6-phosphate <=> beta-D-Glucose 6-phosphate (R02739, EC 5.1.3.15, 5.3.1.9). Catalysed by glucose-6-phosphate 1-epimerase: HU749_001470; glucose-6-phosphate isomerase: pgi (HU749_025375).
* beta-D-Glucose 6-phosphate <=> D-Glucono-1,5-lactone 6-phosphate. beta-D-Glucose 6-phosphate + NADP+ <=> D-Glucono-1,5-lactone 6-phosphate + NADPH + H+ (R02736, EC 1.1.1.363, 1.1.1.49). Catalysed by glucose-6-phosphate 1-dehydrogenase: zwf (HU749_007665), zwf (HU749_014485).
* D-Glucono-1,5-lactone 6-phosphate <=> 6-Phospho-D-gluconate. D-Glucono-1,5-lactone 6-phosphate + H2O <=> 6-Phospho-D-gluconate (R02035, EC 3.1.1.31). Catalysed by 6-phosphogluconolactonase: pgl (HU749_007670); 6-phosphogluconolactonase: HU749_011990, HU749_017540.
* 6-Phospho-D-gluconate <=> D-Ribulose 5-phosphate. 6-Phospho-D-gluconate + NADP+ <=> D-Ribulose 5-phosphate + CO2 + NADPH + H+ (R01528, EC 1.1.1.44). Catalysed by 6-phosphogluconate dehydrogenase: gnd (HU749_014480).
* 6-Phospho-D-gluconate <=> D-Ribulose 5-phosphate. 6-Phospho-D-gluconate + NAD+ <=> D-Ribulose 5-phosphate + CO2 + NADH + H+ (R10221, EC 1.1.1.343). Catalysed by 6-phosphogluconate dehydrogenase: gnd.
* beta-D-Glucose 6-phosphate <=> D-Glucono-1,5-lactone 6-phosphate. beta-D-Glucose 6-phosphate + NAD+ <=> D-Glucono-1,5-lactone 6-phosphate + NADH + H+ (R10907, EC 1.1.1.363). Catalysed by glucose-6-phosphate 1-dehydrogenase: zwf.
* alpha-D-Glucose 6-phosphate <=> beta-D-Fructose 6-phosphate (R02740, EC 5.3.1.9). Catalysed by glucose-6-phosphate isomerase: pgi.
* alpha-D-Glucose 6-phosphate <=> D-Fructose 6-phosphate (R13199, EC 5.3.1.9). Catalysed by glucose-6-phosphate isomerase: pgi.
* D-Glucose 1-phosphate <=> D-Glucose 6-phosphate (R08639, EC 5.4.2.2). Catalysed by phosphoglucomutase: pgm; phosphomannomutase / phosphoglucomutase: HU749_000120.
* D-Glucose 6-phosphate <=> D-Glucose. ATP + D-Glucose <=> ADP + D-Glucose 6-phosphate (R00299, EC 2.7.1.2). Catalysed by glucokinase: HU749_007610.
* D-Glucose <=> D-Glucono-1,5-lactone. D-Glucose + Quinone <=> D-Glucono-1,5-lactone + Hydroquinone (R00305, EC 1.1.5.9). Catalysed by glucose dehydrogenase: HU749_001870.
* D-Glucono-1,5-lactone <=> D-Gluconic acid. D-Glucono-1,5-lactone + H2O <=> D-Gluconic acid (R01519, EC 3.1.1.17). Catalysed by gluconolactonase: HU749_018805.
* D-Gluconic acid <=> 6-Phospho-D-gluconate. ATP + D-Gluconic acid <=> ADP + 6-Phospho-D-gluconate (R01737, EC 2.7.1.12). Catalysed by gluconokinase: HU749_007760.
* D-Glucose <=> D-Glucono-1,5-lactone. D-Glucose + Ubiquinone <=> D-Glucono-1,5-lactone + Ubiquinol (R06620, EC 1.1.5.2). Catalysed by quinoprotein glucose dehydrogenase: HU749_023875.
* D-Glucose 6-phosphate <=> D-Fructose 6-phosphate (R00771, EC 5.3.1.9). Catalysed by glucose-6-phosphate isomerase: pgi.
* 1D-myo-Inositol 3-phosphate <=> myo-Inositol. 1D-myo-Inositol 3-phosphate + H2O <=> myo-Inositol + Orthophosphate (R01187, EC 3.1.3.25). Catalysed by myo-inositol-1(or 4)-monophosphatase: HU749_005945.
* myo-Inositol <=> 2,4,6/3,5-Pentahydroxycyclohexanone. myo-Inositol + NAD+ <=> 2,4,6/3,5-Pentahydroxycyclohexanone + NADH + H+ (R01183, EC 1.1.1.18). Catalysed by myo-inositol 2-dehydrogenase / D-chiro-inositol 1-dehydrogenase: HU749_012885, HU749_017990.
* Starch <=> D-Glucose 1-phosphate. Starch + Orthophosphate <=> Amylose + D-Glucose 1-phosphate (R02111, EC 2.4.1.1). Catalysed by glycogen phosphorylase: HU749_002820; 4-alpha-glucanotransferase: malQ (HU749_016180).
* Starch <=> Maltose + Dextrin. Starch <=> Dextrin + Maltose (R02112, EC 3.2.1.1). Catalysed by maltose alpha-D-glucosyltransferase / alpha-amylase: treS (HU749_011325).
* Maltodextrin <=> Maltose. Maltodextrin + H2O <=> Maltose (R11262, EC 3.2.1.1). Catalysed by maltose alpha-D-glucosyltransferase / alpha-amylase: treS.
* L-Homoserine <=> O-Succinyl-L-homoserine. Succinyl-CoA + L-Homoserine <=> CoA + O-Succinyl-L-homoserine (R01777, EC 2.3.1.46). Catalysed by homoserine O-acetyltransferase/O-succinyltransferase: HU749_028145.
* O-Succinyl-L-homoserine <=> Succinate + L-Cystathionine. O-Succinyl-L-homoserine + L-Cysteine <=> L-Cystathionine + Succinate (R03260, EC 2.5.1.48). Catalysed by cystathionine gamma-synthase: HU749_026415.
* Succinate <=> Succinyl-CoA. ATP + Succinate + CoA <=> ADP + Orthophosphate + Succinyl-CoA (R00405, EC 6.2.1.5). Catalysed by succinyl-CoA synthetase alpha subunit: sucD (HU749_021805); succinyl-CoA synthetase beta subunit: sucC (HU749_021810).
* Succinate <=> Fumarate. Quinone + Succinate <=> Hydroquinone + Fumarate (R02164, EC 1.3.5.1). Catalysed by succinate dehydrogenase flavoprotein subunit: sdhA (HU749_021835); succinate dehydrogenase iron-sulfur subunit: HU749_021830; succinate dehydrogenase cytochrome b subunit: sdhC (HU749_021845); succinate dehydrogenase membrane anchor subunit: sdhD (HU749_021840).
* Succinate <=> Succinyl-CoA. Succinyl-CoA + Acetate <=> Acetyl-CoA + Succinate (R10343, EC 2.8.3.18). Catalysed by succinyl-CoA:acetate CoA-transferase: HU749_001650.
* L-Threonine <=> Glycine. L-Threonine <=> Glycine + Acetaldehyde (R00751, EC 4.1.2.48). Catalysed by threonine aldolase: ltaE (HU749_022780), HU749_027600.
* L-Threonine <=> 2-Oxobutanoate. L-Threonine <=> 2-Oxobutanoate + Ammonia (R00996, EC 4.3.1.19). Catalysed by threonine dehydratase: ilvA, HU749_013810, eutB.
* Penicillin <=> 6-Aminopenicillanate. Penicillin + H2O <=> Carboxylate + 6-Aminopenicillanate (R02170, EC 3.5.1.11). Catalysed by penicillin G amidase: HU749_028515.
* Fe-coproporphyrin III <=> Coproporphyrin III. Fe-coproporphyrin III + 2 H+ <=> Coproporphyrin III + Fe2+ (R11329, EC 4.99.1.9). Catalysed by protoporphyrin/coproporphyrin ferrochelatase: hemH.
* Aminofructose 6-phosphate <=> Iminoerythrose 4-phosphate. Aminofructose 6-phosphate + D-Ribose 5-phosphate <=> Iminoerythrose 4-phosphate + Sedoheptulose 7-phosphate (R06590, EC 2.2.1.1). Catalysed by transketolase: HU749_014890, HU749_014895, tkt.
* AMP <=> ADP. ATP + AMP <=> 2 ADP (R00127, EC 2.7.4.3). Catalysed by adenylate kinase: adk (HU749_006410).
* IMP <=> 1-(5'-Phosphoribosyl)-5-formamido-4-imidazolecarboxamide. IMP + H2O <=> 1-(5'-Phosphoribosyl)-5-formamido-4-imidazolecarboxamide (R01127, EC 3.5.4.10). Catalysed by phosphoribosylaminoimidazolecarboxamide formyltransferase / IMP cyclohydrolase: purH (HU749_004210).
* IMP <=> Xanthosine 5'-phosphate. IMP + NAD+ + H2O <=> Xanthosine 5'-phosphate + NADH + H+ (R01130, EC 1.1.1.205). Catalysed by IMP dehydrogenase: guaB (HU749_006085).
* Xanthosine 5'-phosphate <=> Xanthine. Xanthosine 5'-phosphate + Diphosphate <=> Xanthine + 5-Phospho-alpha-D-ribose 1-diphosphate (R02142, EC 2.4.2.22, 2.4.2.8). Catalysed by hypoxanthine phosphoribosyltransferase: HU749_024960; xanthine phosphoribosyltransferase: HU749_000010.
* Xanthosine 5'-phosphate <=> Xanthosine. Xanthosine 5'-phosphate + H2O <=> Xanthosine + Orthophosphate (R02719, EC 3.1.3.5). Catalysed by 5'-nucleotidase: HU749_009650; 5'/3'-nucleotidase: surE (HU749_006700).
* Xanthosine <=> Xanthine. Xanthosine + Orthophosphate <=> Xanthine + alpha-D-Ribose 1-phosphate (R02297, EC 2.4.2.1). Catalysed by purine/pyrimidine-nucleoside phosphorylase: HU749_009900.
* L-Asparagine <=> L-Aspartate. L-Asparagine + H2O <=> L-Aspartate + Ammonia (R00485, EC 3.5.1.1). Catalysed by L-asparaginase: HU749_001430, HU749_024450.
* Sulfate <=> Adenylyl sulfate. ATP + Sulfate <=> Diphosphate + Adenylyl sulfate (R00529, EC 2.7.7.4). Catalysed by bifunctional enzyme CysN/CysC: cysN (HU749_024865); sulfate adenylyltransferase subunit 2: cysD (HU749_024870).
* L-Asparagine <=> L-Aspartate. ATP + L-Aspartate + L-Glutamine + H2O <=> AMP + Diphosphate + L-Asparagine + L-Glutamate (R00578, EC 6.3.5.4). Catalysed by asparagine synthase (glutamine-hydrolysing): HU749_009240.
* N-Acetylornithine <=> L-Ornithine. N-Acetylornithine + H2O <=> Acetate + L-Ornithine (R00669, EC 3.5.1.16). Catalysed by acetylornithine deacetylase: argE (HU749_016780), argE (HU749_018600), argE (HU749_028665).
* Ethanol <=> Acetaldehyde. Ethanol + NADP+ <=> Acetaldehyde + NADPH + H+ (R00746, EC 1.1.1.2). Catalysed by alcohol dehydrogenase (NADP+): HU749_010730, HU749_021205.
* Ethanol <=> Acetaldehyde. Ethanol + NAD+ <=> Acetaldehyde + NADH + H+ (R00754, EC 1.1.1.1). Catalysed by alcohol dehydrogenase: HU749_019465; S-(hydroxymethyl)glutathione dehydrogenase / alcohol dehydrogenase: HU749_006680, HU749_019290; alcohol dehydrogenase, propanol-preferring: HU749_014030; alcohol dehydrogenase: yiaY (HU749_008060).
* 5-Phosphoribosylamine <=> 5-Phospho-alpha-D-ribose 1-diphosphate. 5-Phosphoribosylamine + Diphosphate + L-Glutamate <=> L-Glutamine + 5-Phospho-alpha-D-ribose 1-diphosphate + H2O (R01072, EC 2.4.2.14). Catalysed by amidophosphoribosyltransferase: purF (HU749_020190).
* L-Leucine <=> 4-Methyl-2-oxopentanoate. L-Leucine + H2O + NAD+ <=> 4-Methyl-2-oxopentanoate + Ammonia + NADH + H+ (R01088, EC 1.4.1.9). Catalysed by leucine dehydrogenase: HU749_024695.
* L-Leucine <=> 4-Methyl-2-oxopentanoate. L-Leucine + 2-Oxoglutarate <=> 4-Methyl-2-oxopentanoate + L-Glutamate (R01090, EC 2.6.1.42). Catalysed by branched-chain amino acid aminotransferase: HU749_018170.
* Butanoyl-CoA <=> Crotonoyl-CoA. Butanoyl-CoA + FAD <=> FADH2 + Crotonoyl-CoA (R01175, EC 1.3.8.1, 1.3.8.7). Catalysed by butyryl-CoA dehydrogenase: HU749_015910; acyl-CoA dehydrogenase: HU749_011070.
* alpha-D-Glucose <=> beta-D-Glucose (R01602, EC 5.1.3.3). Catalysed by aldose 1-epimerase: HU749_011260, HU749_018140.
* beta-D-Glucose <=> beta-D-Glucose 6-phosphate. ATP + beta-D-Glucose <=> ADP + beta-D-Glucose 6-phosphate (R01600, EC 2.7.1.2). Catalysed by glucokinase: HU749_007610.
* Apo-[acyl-carrier protein] <=> Acyl-carrier protein. CoA + Apo-[acyl-carrier protein] <=> Adenosine 3',5'-bisphosphate + Acyl-carrier protein (R01625, EC 2.7.8.7). Catalysed by enterobactin synthetase component D / holo-[acyl-carrier protein] synthase: HU749_022630.
* alpha-D-Glucose <=> alpha-D-Glucose 6-phosphate. ATP + alpha-D-Glucose <=> ADP + alpha-D-Glucose 6-phosphate (R01786, EC 2.7.1.2). Catalysed by glucokinase: HU749_007610.
* (S)-3-Hydroxybutanoyl-CoA <=> Acetoacetyl-CoA. (S)-3-Hydroxybutanoyl-CoA + NAD+ <=> Acetoacetyl-CoA + NADH + H+ (R01975, EC 1.1.1.35). Catalysed by 3-hydroxyacyl-CoA dehydrogenase / enoyl-CoA hydratase / 3-hydroxybutyryl-CoA epimerase: HU749_021110; 3-hydroxyacyl-CoA dehydrogenase / enoyl-CoA hydratase / 3-hydroxybutyryl-CoA epimerase / enoyl-CoA isomerase: fadB (HU749_010515).
* N-Acetylornithine <=> N-Acetyl-L-glutamate 5-semialdehyde. N-Acetylornithine + 2-Oxoglutarate <=> N-Acetyl-L-glutamate 5-semialdehyde + L-Glutamate (R02283, EC 2.6.1.11). Catalysed by acetylornithine/N-succinyldiaminopimelate aminotransferase: HU749_024540.
* Prunasin <=> Mandelonitrile. Prunasin + H2O <=> Mandelonitrile + D-Glucose (R02558, EC 3.2.1.21). Catalysed by beta-glucosidase: bglX.
* (R,R)-Butane-2,3-diol <=> (R)-Acetoin. (R,R)-Butane-2,3-diol + NAD+ <=> (R)-Acetoin + NADH + H+ (R02946, EC 1.1.1.4). Catalysed by (R,R)-butanediol dehydrogenase / meso-butanediol dehydrogenase / diacetyl reductase: HU749_017280.
* Prunasin <=> Amygdalin. Prunasin + D-Glucose <=> Amygdalin + H2O (R02985, EC 3.2.1.21). Catalysed by beta-glucosidase: bglX.
* (S)-3-Hydroxybutanoyl-CoA <=> Crotonoyl-CoA. (S)-3-Hydroxybutanoyl-CoA <=> Crotonoyl-CoA + H2O (R03026, EC 4.2.1.17). Catalysed by enoyl-CoA hydratase: HU749_015905; 3-hydroxyacyl-CoA dehydrogenase / enoyl-CoA hydratase / 3-hydroxybutyryl-CoA epimerase: HU749_021110; 3-hydroxyacyl-CoA dehydrogenase / enoyl-CoA hydratase / 3-hydroxybutyryl-CoA epimerase / enoyl-CoA isomerase: fadB.
* (S)-2-Methylbutanoyl-CoA <=> 2-Methylbut-2-enoyl-CoA. (S)-2-Methylbutanoyl-CoA + Acceptor <=> 2-Methylbut-2-enoyl-CoA + Reduced acceptor (R03172, EC 1.3.8.1, 1.3.8.7). Catalysed by butyryl-CoA dehydrogenase: HU749_015910; acyl-CoA dehydrogenase: HU749_011070.
* Links (S)-2-Methylbutanoyl-CoA and CoA. (S)-2-Methylbutanoyl-CoA + Enzyme N6-(dihydrolipoyl)lysine <=> CoA + [Dihydrolipoyllysine-residue (2-methylpropanoyl)transferase] S-(2-methylbutanoyl)dihydrolipoyllysine (R03174, EC 2.3.1.168). Catalysed by 2-oxoisovalerate dehydrogenase E2 component (dihydrolipoyl transacylase): HU749_018160.
* (S,S)-Butane-2,3-diol <=> (S)-Acetoin. (S,S)-Butane-2,3-diol + NAD+ <=> (S)-Acetoin + NADH + H+ (R03707, EC 1.1.1.76). Catalysed by meso-butanediol dehydrogenase / (S,S)-butanediol dehydrogenase / diacetyl reductase: HU749_016680.
* 5-Phosphoribosylamine <=> 5'-Phosphoribosylglycinamide. ATP + 5-Phosphoribosylamine + Glycine <=> ADP + Orthophosphate + 5'-Phosphoribosylglycinamide (R04144, EC 6.3.4.13). Catalysed by phosphoribosylamine---glycine ligase: purD (HU749_004205).
* 5'-Phosphoribosylglycinamide <=> 5'-Phosphoribosyl-N-formylglycinamide. 10-Formyltetrahydrofolate + 5'-Phosphoribosylglycinamide <=> Tetrahydrofolate + 5'-Phosphoribosyl-N-formylglycinamide (R04325, EC 2.1.2.2). Catalysed by phosphoribosylglycinamide formyltransferase 1: purN (HU749_022490).
* 5'-Phosphoribosyl-N-formylglycinamide <=> 2-(Formamido)-N1-(5'-phosphoribosyl)acetamidine. ATP + 5'-Phosphoribosyl-N-formylglycinamide + L-Glutamine + H2O <=> ADP + Orthophosphate + 2-(Formamido)-N1-(5'-phosphoribosyl)acetamidine + L-Glutamate (R04463, EC 6.3.5.3). Catalysed by phosphoribosylformylglycinamidine synthase: purL (HU749_023935).
* 2-(Formamido)-N1-(5'-phosphoribosyl)acetamidine <=> Aminoimidazole ribotide. ATP + 2-(Formamido)-N1-(5'-phosphoribosyl)acetamidine <=> ADP + Orthophosphate + Aminoimidazole ribotide (R04208, EC 6.3.3.1). Catalysed by phosphoribosylformylglycinamidine cyclo-ligase: purM (HU749_022485).
* Aminoimidazole ribotide <=> 5-Carboxyamino-1-(5-phospho-D-ribosyl)imidazole. ATP + Aminoimidazole ribotide + HCO3- <=> ADP + Orthophosphate + 5-Carboxyamino-1-(5-phospho-D-ribosyl)imidazole (R07404, EC 6.3.4.18). Catalysed by 5-(carboxyamino)imidazole ribonucleotide synthase: HU749_001455.
* 5-Carboxyamino-1-(5-phospho-D-ribosyl)imidazole <=> 1-(5-Phospho-D-ribosyl)-5-amino-4-imidazolecarboxylate (R07405, EC 5.4.99.18). Catalysed by 5-(carboxyamino)imidazole ribonucleotide mutase: purE (HU749_001450).
* 1-(5-Phospho-D-ribosyl)-5-amino-4-imidazolecarboxylate <=> 1-(5'-Phosphoribosyl)-5-amino-4-(N-succinocarboxamide)-imidazole. ATP + 1-(5-Phospho-D-ribosyl)-5-amino-4-imidazolecarboxylate + L-Aspartate <=> ADP + Orthophosphate + 1-(5'-Phosphoribosyl)-5-amino-4-(N-succinocarboxamide)-imidazole (R04591, EC 6.3.2.6). Catalysed by phosphoribosylaminoimidazole-succinocarboxamide synthase: HU749_008330.
* 1-(5'-Phosphoribosyl)-5-amino-4-(N-succinocarboxamide)-imidazole <=> 1-(5'-Phosphoribosyl)-5-amino-4-imidazolecarboxamide. 1-(5'-Phosphoribosyl)-5-amino-4-(N-succinocarboxamide)-imidazole <=> Fumarate + 1-(5'-Phosphoribosyl)-5-amino-4-imidazolecarboxamide (R04559, EC 4.3.2.2). Catalysed by adenylosuccinate lyase: purB (HU749_018990).
* 1-(5'-Phosphoribosyl)-5-amino-4-imidazolecarboxamide <=> 1-(5'-Phosphoribosyl)-5-formamido-4-imidazolecarboxamide. 10-Formyltetrahydrofolate + 1-(5'-Phosphoribosyl)-5-amino-4-imidazolecarboxamide <=> Tetrahydrofolate + 1-(5'-Phosphoribosyl)-5-formamido-4-imidazolecarboxamide (R04560, EC 2.1.2.3). Catalysed by phosphoribosylaminoimidazolecarboxamide formyltransferase / IMP cyclohydrolase: purH.
* 5'-Phosphoribosylglycinamide <=> 5'-Phosphoribosyl-N-formylglycinamide. Formate + ATP + 5'-Phosphoribosylglycinamide <=> ADP + Orthophosphate + 5'-Phosphoribosyl-N-formylglycinamide (R06974, EC 6.3.1.21). Catalysed by phosphoribosylglycinamide formyltransferase 2: purT (HU749_023870).
* (2S,3S)-3-Hydroxy-2-methylbutanoyl-CoA <=> 2-Methylacetoacetyl-CoA. (2S,3S)-3-Hydroxy-2-methylbutanoyl-CoA + NAD+ <=> 2-Methylacetoacetyl-CoA + NADH + H+ (R04203, EC 1.1.1.35). Catalysed by 3-hydroxyacyl-CoA dehydrogenase / enoyl-CoA hydratase / 3-hydroxybutyryl-CoA epimerase: HU749_021110; 3-hydroxyacyl-CoA dehydrogenase / enoyl-CoA hydratase / 3-hydroxybutyryl-CoA epimerase / enoyl-CoA isomerase: fadB.
* (2S,3S)-3-Hydroxy-2-methylbutanoyl-CoA <=> 2-Methylbut-2-enoyl-CoA. (2S,3S)-3-Hydroxy-2-methylbutanoyl-CoA <=> 2-Methylbut-2-enoyl-CoA + H2O (R04204, EC 4.2.1.17). Catalysed by enoyl-CoA hydratase: HU749_015905; 3-hydroxyacyl-CoA dehydrogenase / enoyl-CoA hydratase / 3-hydroxybutyryl-CoA epimerase: HU749_021110; 3-hydroxyacyl-CoA dehydrogenase / enoyl-CoA hydratase / 3-hydroxybutyryl-CoA epimerase / enoyl-CoA isomerase: fadB.
* 2-Octaprenyl-6-methoxy-1,4-benzoquinone <=> 2-Octaprenyl-3-methyl-6-methoxy-1,4-benzoquinone. 2-Octaprenyl-6-methoxy-1,4-benzoquinone + S-Adenosyl-L-methionine <=> 2-Octaprenyl-3-methyl-6-methoxy-1,4-benzoquinone + S-Adenosyl-L-homocysteine (R04990). Catalysed by demethylmenaquinone methyltransferase / 2-methoxy-6-polyprenyl-1,4-benzoquinol methylase: ubiE.
* Ethanol <=> Acetaldehyde. Ethanol + 2 Ferricytochrome c <=> 2 Ferrocytochrome c + Acetaldehyde + 2 H+ (R05198, EC 1.1.2.8). Catalysed by alcohol dehydrogenase (cytochrome c): exaA (HU749_015395), HU749_015420.
* 2-Octaprenyl-3-methyl-5-hydroxy-6-methoxy-1,4-benzoquinone <=> Ubiquinone-8. 2-Octaprenyl-3-methyl-5-hydroxy-6-methoxy-1,4-benzoquinone + S-Adenosyl-L-methionine <=> Ubiquinone-8 + S-Adenosyl-L-homocysteine (R05614, EC 2.1.1.64). Catalysed by 2-polyprenyl-6-hydroxyphenyl methylase / 3-demethylubiquinone-9 3-methyltransferase: ubiG.
* 3,5-Dihydroxy-phenylglycine <=> 3,5-Dihydroxyphenylglyoxylate. 3,5-Dihydroxy-phenylglycine + 2-Oxoglutarate <=> 3,5-Dihydroxyphenylglyoxylate + L-Glutamate (R06634, EC 2.6.1.103). Catalysed by (S)-3,5-dihydroxyphenylglycine transaminase: HU749_021600.
* Ethanol <=> Acetaldehyde. Ethanol + Ubiquinone <=> Acetaldehyde + Ubiquinol (R09479, EC 1.1.5.5). Catalysed by alcohol dehydrogenase (quinone), cytochrome c subunit: HU749_012090.
* meso-2,3-Butanediol <=> (S)-Acetoin. meso-2,3-Butanediol + NAD+ <=> (S)-Acetoin + NADH + H+ (R10504, EC 1.1.1.-). Catalysed by (R,R)-butanediol dehydrogenase / meso-butanediol dehydrogenase / diacetyl reductase: HU749_017280.
* meso-2,3-Butanediol <=> (R)-Acetoin. meso-2,3-Butanediol + NAD+ <=> (R)-Acetoin + NADH + H+ (R10505, EC 1.1.1.-). Catalysed by meso-butanediol dehydrogenase / (S,S)-butanediol dehydrogenase / diacetyl reductase: HU749_016680.
* Very-long-chain acyl-CoA <=> Very-long-chain alpha-carboxyacyl-CoA. ATP + Very-long-chain acyl-CoA + HCO3- <=> ADP + Orthophosphate + Very-long-chain alpha-carboxyacyl-CoA (R13256, EC 6.4.1.-). Catalysed by acetyl-CoA/propionyl-CoA/long-chain acyl-CoA carboxylase, biotin carboxylase, biotin carboxyl carrier protein: HU749_025960.
* Tabtoxinine-beta-lactam <=> N1-Acetyl-tabtoxinine-beta-lactam. Acetyl-CoA + Tabtoxinine-beta-lactam <=> CoA + N1-Acetyl-tabtoxinine-beta-lactam (R10893, EC 2.3.1.-). Catalysed by acetyltransferase: HU749_004050.
* Dihydro-heme d1 <=> Heme d1. Dihydro-heme d1 + Acceptor <=> Heme d1 + Reduced acceptor (R12698). Catalysed by dihydro-heme d1 dehydrogenase: HU749_017145.
* UDP-glucose <=> D-Glucose 1-phosphate. UTP + D-Glucose 1-phosphate <=> Diphosphate + UDP-glucose (R00289, EC 2.7.7.9). Catalysed by UTP--glucose-1-phosphate uridylyltransferase: galU (HU749_018310).
* D-Fructose <=> D-Fructose 6-phosphate. ATP + D-Fructose <=> ADP + D-Fructose 6-phosphate (R00760, EC 2.7.1.4). Catalysed by fructokinase: HU749_011780, HU749_014635.
* Sucrose <=> D-Fructose. Sucrose + H2O <=> D-Fructose + D-Glucose (R00801, EC 3.2.1.26). Catalysed by beta-fructofuranosidase: HU749_013415.
* (S)-3-Methyl-2-oxopentanoic acid + Enzyme N6-(lipoyl)lysine <=> [Dihydrolipoyllysine-residue (2-methylpropanoyl)transferase] S-(2-methylbutanoyl)dihydrolipoyllysine + CO2 (R04225, EC 1.2.4.4). Catalysed by 2-oxoisovalerate dehydrogenase E1 component subunit alpha: HU749_018150; 2-oxoisovalerate dehydrogenase E1 component subunit beta: HU749_018155.
* Enzyme N6-(dihydrolipoyl)lysine + NAD+ <=> Enzyme N6-(lipoyl)lysine + NADH + H+ (R07618, EC 1.8.1.4). Catalysed by dihydrolipoyl dehydrogenase: lpdA.

## Other genes on the map
* glpE (HU749_027210): thiosulfate sulfurtransferase GlpE [K02439; EC 2.8.1.1]
* plsX (HU749_021355): phosphate acyltransferase PlsX [K03621; EC 2.3.1.274]
* HU749_020480: SidA/IucD/PvdA family monooxygenase [K10531; EC 1.14.13.195, 1.14.13.196]
* HU749_024440: nitrilase family protein [K12251; EC 3.5.1.53]
* HU749_017005: SCP2 sterol-binding domain-containing protein [K24843]

## Modules complete in this genome
* Valine/isoleucine biosynthesis, pyruvate => valine / 2-oxobutanoate => isoleucine (M00019)
* Cysteine biosynthesis, serine => cysteine (M00021)
* Shikimate pathway, phosphoenolpyruvate + erythrose-4P => chorismate (M00022)
* Tryptophan biosynthesis, chorismate => tryptophan (M00023)
* Phenylalanine biosynthesis, chorismate => phenylpyruvate => phenylalanine (M00024)
* Riboflavin biosynthesis, plants and bacteria, GTP => riboflavin/FMN/FAD (M00125)
* Histidine biosynthesis, PRPP => histidine (M00026)
* Tyrosine biosynthesis, chorismate => arogenate => tyrosine (M00040)
* Ubiquinone biosynthesis, prokaryotes, chorismate (+ polyprenyl-PP) => ubiquinol (M00117)
* Pantothenate biosynthesis, valine/L-aspartate => pantothenate (M00119)
* Threonine biosynthesis, aspartate => homoserine => threonine (M00018)
* Leucine biosynthesis, 2-oxoisovalerate => 2-oxoisocaproate (M00432)
* dTDP-L-Rha biosynthesis, Glc-1P => dTDP-L-Rha (M00793)
* Ubiquinone biosynthesis, O2-independent, prokaryotes, chorismate (+ polyprenyl-PP) => ubiquinol (M00989)

## Related pathways
* Glycolysis / Gluconeogenesis; Citrate cycle (TCA cycle); Pentose phosphate pathway; Ascorbate and aldarate metabolism; Ubiquinone and other terpenoid-quinone biosynthesis; Arginine biosynthesis; Purine metabolism; Alanine, aspartate and glutamate metabolism; Glycine, serine and threonine metabolism; Monobactam biosynthesis; Cysteine and methionine metabolism; Valine, leucine and isoleucine degradation; Valine, leucine and isoleucine biosynthesis; Lysine biosynthesis; Carbapenem biosynthesis; Histidine metabolism; Tryptophan metabolism; Phenylalanine, tyrosine and tryptophan biosynthesis; Novobiocin biosynthesis; Cyanoamino acid metabolism; Starch and sucrose metabolism; Streptomycin biosynthesis; Polyketide sugar unit biosynthesis; Acarbose and validamycin biosynthesis; Glycerophospholipid metabolism; alpha-Linolenic acid metabolism; Glyoxylate and dicarboxylate metabolism; Butanoate metabolism; Riboflavin metabolism; Pantothenate and CoA biosynthesis; Porphyrin metabolism; Terpenoid backbone biosynthesis; Biosynthesis of various alkaloids; Biosynthesis of various plant secondary metabolites; Biosynthesis of siderophore group nonribosomal peptides; Biosynthesis of vancomycin group antibiotics
